Tepidimicrobiaceae_MAG_04_testmultiplegenomes (TheMEMOLab/SalmonMicrobialGenomeAtlas_SMGA): Pyrimidine synthesis
Organism: an organism or community that the file does not name
17 reactions and 4 genes.

reaction | equation | compartment | EC | gene rule | PMID
Carbamoyl-Phosphate Synthase (Glutamine-Hydrolysing) | 2 ATP + L-glutamine + H2O + Bicarbonate => 2 ADP + Carbamoyl phosphate + L-glutamate + 2 H+ + phosphate | cytosol | 6.3.5.5 | Tepidimicrobiaceae_MAG_04__testmultiplegenomes.RAST.CDS.706 | -
CTP Synthase (Glutamine) | ATP + L-glutamine + H2O + UTP => ADP + CTP + L-glutamate + 2 H+ + phosphate | cytosol | 6.3.4.2 | Tepidimicrobiaceae_MAG_04__testmultiplegenomes.RAST.CDS.706 | -
Uridine Kinase (ATP:Uridine) | ATP + Uridine => ADP + H+ + UMP | cytosol | 2.7.1.213, 2.7.1.48 | Tepidimicrobiaceae_MAG_04__testmultiplegenomes.RAST.CDS.688 | -
cytidine kinase (dCTP:Cytidine) | Cytidine + dCTP => CMP + dCDP + H+ | cytosol | - | Tepidimicrobiaceae_MAG_04__testmultiplegenomes.RAST.CDS.578 or Tepidimicrobiaceae_MAG_04__testmultiplegenomes.RAST.CDS.688 | -
cytidine kinase (dUTP:Cytidine) | Cytidine + dUTP => CMP + dUDP + H+ | cytosol | - | Tepidimicrobiaceae_MAG_04__testmultiplegenomes.RAST.CDS.578 or Tepidimicrobiaceae_MAG_04__testmultiplegenomes.RAST.CDS.688 | -
cytidine kinase (dATP:Cytidine) | Cytidine + dATP => CMP + dADP + H+ | cytosol | - | Tepidimicrobiaceae_MAG_04__testmultiplegenomes.RAST.CDS.578 or Tepidimicrobiaceae_MAG_04__testmultiplegenomes.RAST.CDS.688 | -
cytidine kinase (dGTP:Cytidine) | Cytidine + dGTP => CMP + dGDP + H+ | cytosol | - | Tepidimicrobiaceae_MAG_04__testmultiplegenomes.RAST.CDS.578 or Tepidimicrobiaceae_MAG_04__testmultiplegenomes.RAST.CDS.688 | -
cytidine kinase (dTTP:Cytidine) | Cytidine + dTTP => CMP + dTDP + H+ | cytosol | - | Tepidimicrobiaceae_MAG_04__testmultiplegenomes.RAST.CDS.578 or Tepidimicrobiaceae_MAG_04__testmultiplegenomes.RAST.CDS.688 | -
uridine kinase (GTP:Uridine) | GTP + Uridine => GDP + H+ + UMP | cytosol | 2.7.1.48 | Tepidimicrobiaceae_MAG_04__testmultiplegenomes.RAST.CDS.688 | -
uridine kinase (ITP:Uridine) | ITP(3-) + Uridine => H+ + IDP(3-) + UMP | cytosol | 2.7.1.48 | Tepidimicrobiaceae_MAG_04__testmultiplegenomes.RAST.CDS.688 | -
uridine kinase (UTP:Uridine) | Uridine + UTP => H+ + UDP + UMP | cytosol | - | Tepidimicrobiaceae_MAG_04__testmultiplegenomes.RAST.CDS.578 or Tepidimicrobiaceae_MAG_04__testmultiplegenomes.RAST.CDS.688 | -
uridine kinase (dCTP:Uridine) | dCTP + Uridine => dCDP + H+ + UMP | cytosol | - | Tepidimicrobiaceae_MAG_04__testmultiplegenomes.RAST.CDS.578 or Tepidimicrobiaceae_MAG_04__testmultiplegenomes.RAST.CDS.688 | -
uridine kinase (dUTP:Uridine) | dUTP + Uridine => dUDP + H+ + UMP | cytosol | - | Tepidimicrobiaceae_MAG_04__testmultiplegenomes.RAST.CDS.578 or Tepidimicrobiaceae_MAG_04__testmultiplegenomes.RAST.CDS.688 | -
uridine kinase (dATP:Uridine) | dATP + Uridine => dADP + H+ + UMP | cytosol | - | Tepidimicrobiaceae_MAG_04__testmultiplegenomes.RAST.CDS.578 or Tepidimicrobiaceae_MAG_04__testmultiplegenomes.RAST.CDS.688 | -
uridine kinase (dGTP:Uridine) | dGTP + Uridine => dGDP + H+ + UMP | cytosol | - | Tepidimicrobiaceae_MAG_04__testmultiplegenomes.RAST.CDS.578 or Tepidimicrobiaceae_MAG_04__testmultiplegenomes.RAST.CDS.688 | -
uridine kinase (dTTP:Uridine) | dTTP + Uridine => dTDP + H+ + UMP | cytosol | - | Tepidimicrobiaceae_MAG_04__testmultiplegenomes.RAST.CDS.578 or Tepidimicrobiaceae_MAG_04__testmultiplegenomes.RAST.CDS.688 | -
yUMP synthetase | alpha-D-Ribose 5-phosphate + uracil <=> H2O + Pseudouridine 5-phosphate | cytosol | - | Tepidimicrobiaceae_MAG_04__testmultiplegenomes.RAST.CDS.414 | -

Genes: Tepidimicrobiaceae_MAG_04__testmultiplegenomes.RAST.CDS.706, Tepidimicrobiaceae_MAG_04__testmultiplegenomes.RAST.CDS.688, Tepidimicrobiaceae_MAG_04__testmultiplegenomes.RAST.CDS.578, Tepidimicrobiaceae_MAG_04__testmultiplegenomes.RAST.CDS.414